One subsystem of Path2Models BMID000000142110, a genome-scale metabolic model of Aggregatibacter actinomycetemcomitans D7S-1: 12 reactions and 9 genes.
The model assigns no subsystems; reactions are grouped by the KEGG pathway of their KEGG reaction, so a group may be only a fragment of its pathway. Arrows are two-way because the pipeline did not curate directions.

1. Acetyl-CoA:acetyl-CoA C-acetyltransferase, EC 2.3.1.16, 2.3.1.9
   CoA + acetoacetyl-CoA(4-) <=> 2 acetyl-CoA(4-)  (intracellular)
   Genes: D7S_01808
   KEGG R00238

2. L-Isoleucine:oxygen oxidoreductase (deaminating), EC 1.4.3.2
   H2O + L-isoleucine zwitterion + dioxygen <=> NH4(+) + hydrogen peroxide + (S)-3-methyl-2-oxovalerate  (intracellular)
   Genes: D7S_00229
   KEGG R02197

3. L-Isoleucine:2-oxoglutarate aminotransferase, EC 2.6.1.42, 2.6.1.67
   2-oxoglutarate + L-isoleucine zwitterion <=> (S)-3-methyl-2-oxovalerate + L-glutamate  (intracellular)
   Genes: D7S_00229
   KEGG R02199

4. R07603, EC 1.2.4.4
   2 H(+) + (S)-3-methyl-2-oxovalerate + Thiamine diphosphate <=> CO(2) + 2-Methyl-1-hydroxybutyl-TPP  (intracellular)
   Genes: D7S_00311
   KEGG R07603

5. R07604, EC 1.2.4.4
   H(+) + [Dihydrolipoyllysine-residue (2-methylpropanoyl)transferase] S-(2-methylbutanoyl)dihydrolipoyllysine + Thiamine diphosphate <=> 2-Methyl-1-hydroxybutyl-TPP + Enzyme N6-(lipoyl)lysine  (intracellular)
   Genes: D7S_00311
   KEGG R07604

6. enzyme N6-(dihydrolipoyl)lysine:NAD+ oxidoreductase, EC 1.8.1.4
   H(+) + NADH(2-) + Enzyme N6-(lipoyl)lysine <=> dihydrolipoylprotein + NAD(+)  (intracellular)
   Genes: D7S_00311 or D7S_02158 or D7S_02159 or D7S_00312 or D7S_00314
   KEGG R07618

7. (S)-2-methylbutanoyl-CoA:enzyme N6-(dihydrolipoyl)lysine S-(2-methylbutanoyl)transferase, EC 2.3.1.168
   dihydrolipoylprotein + 2-methylbutanoyl-CoA <=> CoA + [Dihydrolipoyllysine-residue (2-methylpropanoyl)transferase] S-(2-methylbutanoyl)dihydrolipoyllysine  (intracellular)
   Genes: D7S_00311
   KEGG R03174

8. (S)-Methylmalonate semialdehyde:NAD+ oxidoreductase (CoA-propanoylating), EC 1.2.1.27
   CoA + NAD(+) + (S)-methylmalonate semialdehyde <=> NADH(2-) + CO(2) + propionyl-CoA(4-)  (intracellular)
   Genes: D7S_00541
   KEGG R00935

9. L-leucine:NAD+ oxidoreductase (deaminating), EC 1.4.1.9
   H(+) + NADH(2-) + NH4(+) + 4-methyl-2-oxopentanoate <=> L-leucine zwitterion + H2O + NAD(+)  (intracellular)
   Genes: D7S_00229
   KEGG R01088

10. L-Leucine:2-oxoglutarate aminotransferase, EC 2.6.1.42, 2.6.1.6, 2.6.1.67
   4-methyl-2-oxopentanoate + L-glutamate <=> L-leucine zwitterion + 2-oxoglutarate  (intracellular)
   Genes: D7S_00229
   KEGG R01090

11. L-Valine:2-oxoglutarate aminotransferase, EC 2.6.1.42, 2.6.1.6
   3-methyl-2-oxobutanoate + L-glutamate <=> L-valine zwitterion + 2-oxoglutarate  (intracellular)
   Genes: D7S_00229 or D7S_01918
   KEGG R01214

12. L-Valine:NAD+ oxidoreductase(deaminating), EC 1.4.1.23, 1.4.1.9
   H(+) + NADH(2-) + NH4(+) + 3-methyl-2-oxobutanoate <=> L-valine zwitterion + H2O + NAD(+)  (intracellular)
   Genes: D7S_00229 or D7S_01918
   KEGG R01434

Subsystem: Valine, leucine and isoleucine degradation